L-selenocysteine biosynthesis II (archaea and eukaryotes) in Phaeodactylum tricornutum
Subsystem of 16bestgem Phaeodactylum tricornutum, a genome-scale metabolic model of Phaeodactylum tricornutum. It holds 4 reactions and 12 genes.

reaction | equation | compartment | EC | gene rule | PMID
ATP:selenide, water phosphotransferase | H2O + selenide + ATP → selenophosphate + phosphate + AMP | cytosol | - | (PHATRDRAFT_21323) or (PHATRDRAFT_bd1315) or (PHATRDRAFT_48952 and PHATRDRAFT_bd1315) | -
MMPSepSecS | an O-phospho-L-seryl-[tRNASec] + selenophosphate + H2O → an L-selenocysteinyl-[tRNAsec] + 2 phosphate | cytosol | - | PHATRDRAFT_26649 | -
RXN0-2161 | a tRNAsec + ATP + L-serine → an L-seryl-[tRNAsec] + diphosphate + AMP | cytosol | - | (PHATRDRAFT_30572) or (PHATRDRAFT_15374) or (PHATRDRAFT_7923) or (PHATRDRAFT_32531 and PHATRDRAFT_48822) or (PHATRDRAFT_42289) | -
ATP:L-seryl-tRNASec O-phosphotransferase | an L-seryl-[tRNAsec] + ATP ⇌ an O-phospho-L-seryl-[tRNASec] + ADP + H+ | cytosol | - | (PHATRDRAFT_41418) or (PHATRDRAFT_19191) | -

Genes: PHATRDRAFT_21323, PHATRDRAFT_bd1315, PHATRDRAFT_48952, PHATRDRAFT_41418, PHATRDRAFT_19191, PHATRDRAFT_26649, PHATRDRAFT_30572, PHATRDRAFT_15374, PHATRDRAFT_7923, PHATRDRAFT_32531, PHATRDRAFT_48822, PHATRDRAFT_42289